One subsystem of Multi-compartment Sulcia-Clastoptera model (na423/symbiosis_Warburg), a genome-scale metabolic model of an organism or community that the file does not name: 3 reactions and 3 genes.

reaction | equation | compartment | EC | gene rule | PMID
SUL_TKT1 | Glyceraldehyde 3-phosphate + Sedoheptulose 7-phosphate <-> alpha-D-Ribose 5-phosphate + D-Xylulose 5-phosphate | sulcia | 2.2.1.1 | fig|706194.7.peg.56 or fig|706194.7.peg.55 | -
SUL_TKT2 | D-Fructose 6-phosphate + Glyceraldehyde 3-phosphate <-> D-Erythrose 4-phosphate + D-Xylulose 5-phosphate | sulcia | 2.2.1.1 | fig|706194.7.peg.56 or fig|706194.7.peg.55 | -
SUL_TALA | Glyceraldehyde 3-phosphate + Sedoheptulose 7-phosphate <-> D-Erythrose 4-phosphate + D-Fructose 6-phosphate | sulcia | 2.2.1.2 | SMCARI_141 | -

Genes: fig|706194.7.peg.56, fig|706194.7.peg.55, SMCARI_141

Subsystem: Pentose Phosphate Pathway